Cardiolipin Biosynthesis CL(i-14:0/i-15:0/a-25:0/i-18:0) (SMP0062721, PW063676)

Organism: Homo sapiens
Category: Metabolite Pathway / Disease

Summary:
Cardiolipin (CL) is an important component of the inner mitochondrial membrane where it constitutes about 20% of the total lipid composition. It is essential for the optimal function of numerous enzymes that are involved in mitochondrial energy metabolism. (Wikipedia) Cardiolipin biosynthesis occurs mainly in the mitochondria, but there also exists an alternative synthesis route for CDP-diacylglycerol that takes place in the endoplasmic reticulum. This second route may supplement this pathway. All membrane-localized enzymes are coloured dark green in the image. First, dihydroxyacetone phosphate (or glycerone phosphate) from glycolysis is used by the cytosolic enzyme glycerol-3-phosphate dehydrogenase [NAD(+)] to synthesize sn-glycerol 3-phosphate. Second, the mitochondrial outer membrane enzyme glycerol-3-phosphate acyltransferase esterifies an acyl-group to the sn-1 position of sn-glycerol 3-phosphate to form 1-acyl-sn-glycerol 3-phosphate (lysophosphatidic acid or LPA). Third, the enzyme 1-acyl-sn-glycerol-3-phosphate acyltransferase converts LPA into phosphatidic acid (PA or 1,2-diacyl-sn-glycerol 3-phosphate) by esterifying an acyl-group to the sn-2 position of the glycerol backbone. PA is then transferred to the inner mitochondrial membrane to continue cardiolipin synthesis. Fourth, magnesium-dependent phosphatidate cytidylyltransferase catalyzes the conversion of PA into CDP-diacylglycerol. Fifth, CDP-diacylglycerol--glycerol-3-phosphate 3-phosphatidyltransferase synthesizes phosphatidylglycerophosphate (PGP). Sixth, phosphatidylglycerophosphatase and protein-tyrosine phosphatase dephosphorylates PGP to form phosphatidylglycerol (PG). Last, cardiolipin synthase catalyzes the synthesis of cardiolipin by transferring a phosphatidyl group from a second CDP-diacylglycerol to PG. It requires a divalent metal cation cofactor. Newly synthesized cardiolipins undergo remodeling, a process carried out by the enzyme tafazzin. A mutated tafazzin gene disrupts this post-synthetic remodeling and causes Barth syndrome (BTHS), an X-linked human disease (PMID: 16973164). BTHS patients seem to lack acyl specificity and consequently, many potential cardiolipin species can exist (PMID: 16226238).

Reactions and transport:
1. NADH + Dihydroxyacetone phosphate + Hydrogen Ion => NAD + Glycerol 3-phosphate; catalysed by Glycerol-3-phosphate dehydrogenase [NAD(+)], cytoplasmic (GPD1)
2. Isotetradecanoyl-CoA + Glycerol 3-phosphate => Coenzyme A + LPA(i-14:0/0:0); catalysed by Glycerol-3-phosphate acyltransferase 1, mitochondrial (GPAM)
3. LPA(i-14:0/0:0) + Isopentadecanoyl-CoA => Coenzyme A + PA(i-14:0/i-15:0); catalysed by 1-acyl-sn-glycerol-3-phosphate acyltransferase epsilon (AGPAT5)
4. Cytidine triphosphate + PA(i-14:0/i-15:0) => CDP-DG(i-14:0/i-15:0) + Pyrophosphate; catalysed by Phosphatidate cytidylyltransferase 2 (CDS2); EC 2.7.7.41
5. CDP-DG(i-14:0/i-15:0) + Glycerol 3-phosphate => PGP(i-14:0/i-15:0) + Cytidine monophosphate; catalysed by CDP-diacylglycerol--glycerol-3-phosphate 3-phosphatidyltransferase, mitochondrial (PGS1); EC 2.7.8.5
6. PGP(i-14:0/i-15:0) + Water => PG(i-14:0/i-15:0) + Phosphate; catalysed by Phosphatidylglycerophosphatase and protein-tyrosine phosphatase 1 (PTPMT1)
7. PG(i-14:0/i-15:0) + CDP-DG(a-25:0/i-18:0) => Cytidine monophosphate + CL(i-14:0/i-15:0/a-25:0/i-18:0); catalysed by Cardiolipin synthase (CRLS1)

Linked pathways:
Glycolysis via Dihydroxyacetone phosphate

Proteins:
Phosphatidate cytidylyltransferase 2 (CDS2, O95674); Cardiolipin synthase (CRLS1, Q9UJA2); CDP-diacylglycerol--glycerol-3-phosphate 3-phosphatidyltransferase, mitochondrial (PGS1, Q32NB8); Glycerol-3-phosphate acyltransferase 1, mitochondrial (GPAM, Q9HCL2); Glycerol-3-phosphate dehydrogenase [NAD(+)], cytoplasmic (GPD1, P21695); Phosphatidylglycerophosphatase and protein-tyrosine phosphatase 1 (PTPMT1, Q8WUK0); 1-acyl-sn-glycerol-3-phosphate acyltransferase epsilon (AGPAT5, Q9NUQ2)

Metabolites:
CDP-DG(a-25:0/i-18:0); CDP-DG(i-14:0/i-15:0); CL(i-14:0/i-15:0/a-25:0/i-18:0); Coenzyme A; Cytidine monophosphate; Cytidine triphosphate; Dihydroxyacetone phosphate; Glycerol 3-phosphate; Hydrogen Ion; Isopentadecanoyl-CoA; Isotetradecanoyl-CoA; LPA(i-14:0/0:0); NAD; NADH; PA(i-14:0/i-15:0); PG(i-14:0/i-15:0); PGP(i-14:0/i-15:0); Phosphate; Pyrophosphate; Water

References:
PMID 16678169, PMID 21173190, PMID 22409430, PMID 18238778, PMID 16460752, PMID 24549054, PMID 7772607, PMID 14702039, PMID 17974005